Pathway: Biosynthesis of amino acids - Streptococcus thermophilus ND03
KEGG pathway stn01230
Organism: Streptococcus thermophilus ND03 (Prokaryotes > Bacteria > Bacilli > Streptococcus)
The steps and any description are KEGG's general ones. This genome's genes are matched to them by orthology.
Class: Pathway map

Valine/isoleucine biosynthesis, pyruvate => valine / 2-oxobutanoate => isoleucine (module M00019, complete in this genome)
(1) Pyruvate => (S)-2-Acetolactate. (S)-2-Acetolactate + CO2 <=> 2 Pyruvate (R00226, EC 2.2.1.6). Catalysed by acetolactate synthase I/II/III large subunit: STND_0889, STND_1812; acetolactate synthase I/III small subunit: STND_1811.
(2) (S)-2-Acetolactate <=> 3-Hydroxy-3-methyl-2-oxobutanoic acid (R05071, EC 1.1.1.86). Catalysed by ketol-acid reductoisomerase: STND_1810.
(3) 3-Hydroxy-3-methyl-2-oxobutanoic acid => (R)-2,3-Dihydroxy-3-methylbutanoate. (R)-2,3-Dihydroxy-3-methylbutanoate + NADP+ <=> 3-Hydroxy-3-methyl-2-oxobutanoic acid + NADPH + H+ (R04440, EC 1.1.1.86). Catalysed by ketol-acid reductoisomerase: STND_1810.
- Alternative to steps 2-3: (S)-2-Acetolactate => (R)-2,3-Dihydroxy-3-methylbutanoate. (R)-2,3-Dihydroxy-3-methylbutanoate + NADP+ <=> (S)-2-Acetolactate + NADPH + H+ (R04439, EC 1.1.1.86). Catalysed by ketol-acid reductoisomerase: STND_1810.
(4) (R)-2,3-Dihydroxy-3-methylbutanoate => 3-Methyl-2-oxobutanoic acid. (R)-2,3-Dihydroxy-3-methylbutanoate <=> 3-Methyl-2-oxobutanoic acid + H2O (R04441, EC 4.2.1.9). Catalysed by dihydroxy-acid dehydratase: STND_1539, STND_1813.
(5) 3-Methyl-2-oxobutanoic acid <=> L-Valine. L-Valine + 2-Oxoglutarate <=> 3-Methyl-2-oxobutanoic acid + L-Glutamate (R01214, EC 2.6.1.42). Catalysed by branched-chain amino acid aminotransferase: STND_0590.
(6) New starting compound: 2-Oxobutanoate => (S)-2-Aceto-2-hydroxybutanoate. Pyruvate + 2-Oxobutanoate <=> (S)-2-Aceto-2-hydroxybutanoate + CO2 (R08648, EC 2.2.1.6). Catalysed by acetolactate synthase I/II/III large subunit: STND_0889, STND_1812; acetolactate synthase I/III small subunit: STND_1811.
(7) (S)-2-Aceto-2-hydroxybutanoate <=> (R)-3-Hydroxy-3-methyl-2-oxopentanoate (R05069, EC 1.1.1.86). Catalysed by ketol-acid reductoisomerase: STND_1810.
(8) (R)-3-Hydroxy-3-methyl-2-oxopentanoate => (R)-2,3-Dihydroxy-3-methylpentanoate. (R)-2,3-Dihydroxy-3-methylpentanoate + NADP+ <=> (R)-3-Hydroxy-3-methyl-2-oxopentanoate + NADPH + H+ (R05068, EC 1.1.1.86). Catalysed by ketol-acid reductoisomerase: STND_1810.
(9) (R)-2,3-Dihydroxy-3-methylpentanoate => (S)-3-Methyl-2-oxopentanoic acid. (R)-2,3-Dihydroxy-3-methylpentanoate <=> (S)-3-Methyl-2-oxopentanoic acid + H2O (R05070, EC 4.2.1.9). Catalysed by dihydroxy-acid dehydratase: STND_1539, STND_1813.
(10) (S)-3-Methyl-2-oxopentanoic acid <=> L-Isoleucine. L-Isoleucine + 2-Oxoglutarate <=> (S)-3-Methyl-2-oxopentanoic acid + L-Glutamate (R02199, EC 2.6.1.42). Catalysed by branched-chain amino acid aminotransferase: STND_0590.

Methionine biosynthesis, aspartate => homoserine => methionine (module M00017, complete in this genome)
(1) L-Aspartate => 4-Phospho-L-aspartate. ATP + L-Aspartate <=> ADP + 4-Phospho-L-aspartate (R00480, EC 2.7.2.4). Catalysed by aspartate kinase: STND_0370.
(2) 4-Phospho-L-aspartate => L-Aspartate 4-semialdehyde. L-Aspartate 4-semialdehyde + Orthophosphate + NADP+ <=> 4-Phospho-L-aspartate + NADPH + H+ (R02291, EC 1.2.1.11). Catalysed by aspartate-semialdehyde dehydrogenase: STND_1246.
(3) L-Aspartate 4-semialdehyde => L-Homoserine. L-Homoserine + NAD+ <=> L-Aspartate 4-semialdehyde + NADH + H+ (R01773, EC 1.1.1.3). Catalysed by homoserine dehydrogenase: STND_0466. Alternatively: L-Homoserine + NADP+ <=> L-Aspartate 4-semialdehyde + NADPH + H+ (R01775, EC 1.1.1.3). Catalysed by homoserine dehydrogenase: STND_0466.
(4) L-Homoserine => O-Succinyl-L-homoserine. Succinyl-CoA + L-Homoserine <=> CoA + O-Succinyl-L-homoserine (R01777, EC 2.3.1.46). Catalysed by homoserine O-succinyltransferase/O-acetyltransferase: STND_1159.
(5) O-Succinyl-L-homoserine => L-Cystathionine. O-Succinyl-L-homoserine + L-Cysteine <=> L-Cystathionine + Succinate (R03260, EC 2.5.1.48). Catalysed by cystathionine gamma-synthase: STND_0344.
(6) From the product of step 3: L-Homoserine => O-Phospho-L-homoserine. ATP + L-Homoserine <=> ADP + O-Phospho-L-homoserine (R01771, EC 2.7.1.39). Catalysed by homoserine kinase: STND_0467.
(7) O-Phospho-L-homoserine => L-Cystathionine. Reaction R13363. No gene is listed for this step.
(8) L-Cystathionine => L-Homocysteine. L-Cystathionine + H2O <=> L-Homocysteine + Ammonia + Pyruvate (R01286, EC 4.4.1.13). Catalysed by cysteine-S-conjugate beta-lyase: STND_0834; cysteine-S-conjugate beta-lyase: STND_0345.
(9) L-Homocysteine => L-Methionine. 5-Methyltetrahydropteroyltri-L-glutamate + L-Homocysteine <=> Tetrahydropteroyltri-L-glutamate + L-Methionine (R04405, EC 2.1.1.14). Catalysed by 5-methyltetrahydropteroyltriglutamate--homocysteine methyltransferase: STND_0776.

Histidine biosynthesis, PRPP => histidine (module M00026, complete in this genome)
(1) 5-Phospho-alpha-D-ribose 1-diphosphate => 1-(5-Phospho-D-ribosyl)-ATP. 1-(5-Phospho-D-ribosyl)-ATP + Diphosphate <=> ATP + 5-Phospho-alpha-D-ribose 1-diphosphate (R01071, EC 2.4.2.17). Catalysed by ATP phosphoribosyltransferase: STND_1174; ATP phosphoribosyltransferase regulatory subunit: STND_1175.
(2) 1-(5-Phospho-D-ribosyl)-ATP => Phosphoribosyl-AMP. 1-(5-Phospho-D-ribosyl)-ATP + H2O <=> Phosphoribosyl-AMP + Diphosphate (R04035, EC 3.6.1.31). Catalysed by phosphoribosyl-ATP pyrophosphohydrolase: STND_1167.
(3) Phosphoribosyl-AMP => 5-(5-Phospho-D-ribosylaminoformimino)-1-(5-phosphoribosyl)-imidazole-4-carboxamide. Phosphoribosyl-AMP + H2O <=> 5-(5-Phospho-D-ribosylaminoformimino)-1-(5-phosphoribosyl)-imidazole-4-carboxamide (R04037, EC 3.5.4.19). Catalysed by phosphoribosyl-AMP cyclohydrolase: STND_1168.
(4) 5-(5-Phospho-D-ribosylaminoformimino)-1-(5-phosphoribosyl)-imidazole-4-carboxamide <=> N-(5'-Phospho-D-1'-ribulosylformimino)-5-amino-1-(5''-phospho-D-ribosyl)-4-imidazolecarboxamide (R04640, EC 5.3.1.16). Catalysed by phosphoribosylformimino-5-aminoimidazole carboxamide ribotide isomerase: STND_1170.
(5) N-(5'-Phospho-D-1'-ribulosylformimino)-5-amino-1-(5''-phospho-D-ribosyl)-4-imidazolecarboxamide => D-erythro-1-(Imidazol-4-yl)glycerol 3-phosphate. N-(5'-Phospho-D-1'-ribulosylformimino)-5-amino-1-(5''-phospho-D-ribosyl)-4-imidazolecarboxamide + L-Glutamine <=> D-erythro-1-(Imidazol-4-yl)glycerol 3-phosphate + 1-(5'-Phosphoribosyl)-5-amino-4-imidazolecarboxamide + L-Glutamate (R04558, EC 4.3.2.10). Catalysed by imidazole glycerol-phosphate synthase subunit HisF: STND_1169; imidazole glycerol-phosphate synthase subunit HisH: STND_1171.
(6) D-erythro-1-(Imidazol-4-yl)glycerol 3-phosphate => 3-(Imidazol-4-yl)-2-oxopropyl phosphate. D-erythro-1-(Imidazol-4-yl)glycerol 3-phosphate <=> 3-(Imidazol-4-yl)-2-oxopropyl phosphate + H2O (R03457, EC 4.2.1.19). Catalysed by imidazoleglycerol-phosphate dehydratase: STND_1172.
(7) 3-(Imidazol-4-yl)-2-oxopropyl phosphate => L-Histidinol phosphate. L-Histidinol phosphate + 2-Oxoglutarate <=> 3-(Imidazol-4-yl)-2-oxopropyl phosphate + L-Glutamate (R03243, EC 2.6.1.9). Catalysed by histidinol-phosphate aminotransferase: STND_1176.
(8) L-Histidinol phosphate => L-Histidinol. L-Histidinol phosphate + H2O <=> L-Histidinol + Orthophosphate (R03013, EC 3.1.3.15). Catalysed by histidinol-phosphatase (PHP family): STND_1184.
(9) L-Histidinol => L-Histidinal. L-Histidinol + NAD+ <=> L-Histidinal + NADH + H+ (R03012, EC 1.1.1.23). Catalysed by histidinol dehydrogenase: STND_1173.
(10) L-Histidinal => L-Histidine. L-Histidinal + H2O + NAD+ <=> L-Histidine + NADH + H+ (R01163, EC 1.1.1.23). Catalysed by histidinol dehydrogenase: STND_1173.

Tryptophan biosynthesis, chorismate => tryptophan (module M00023, complete in this genome)
(1) Chorismate => Anthranilate. Chorismate + Ammonia <=> Anthranilate + Pyruvate + H2O (R00985, EC 4.1.3.27). Catalysed by anthranilate synthase component I: STND_1527; anthranilate synthase component II: STND_1526. Alternatively: Chorismate + L-Glutamine <=> Anthranilate + Pyruvate + L-Glutamate (R00986, EC 4.1.3.27). Catalysed by anthranilate synthase component I: STND_1527; anthranilate synthase component II: STND_1526.
(2) Anthranilate => N-(5-Phospho-D-ribosyl)anthranilate. N-(5-Phospho-D-ribosyl)anthranilate + Diphosphate <=> Anthranilate + 5-Phospho-alpha-D-ribose 1-diphosphate (R01073, EC 2.4.2.18). Catalysed by anthranilate phosphoribosyltransferase: STND_1525.
(3) N-(5-Phospho-D-ribosyl)anthranilate <=> 1-(2-Carboxyphenylamino)-1-deoxy-D-ribulose 5-phosphate (R03509, EC 5.3.1.24). Catalysed by phosphoribosylanthranilate isomerase: STND_1523.
(4) 1-(2-Carboxyphenylamino)-1-deoxy-D-ribulose 5-phosphate => Indoleglycerol phosphate. 1-(2-Carboxyphenylamino)-1-deoxy-D-ribulose 5-phosphate <=> Indoleglycerol phosphate + CO2 + H2O (R03508, EC 4.1.1.48). Catalysed by indole-3-glycerol phosphate synthase: STND_1524.
(5) Indoleglycerol phosphate => L-Tryptophan. L-Serine + Indoleglycerol phosphate <=> L-Tryptophan + D-Glyceraldehyde 3-phosphate + H2O (R02722, EC 4.2.1.20). Catalysed by tryptophan synthase alpha chain: STND_1521; tryptophan synthase beta chain: STND_1522.

Glycolysis, core module involving three-carbon compounds (module M00002, complete in this genome)
(1) Glycerone phosphate <=> D-Glyceraldehyde 3-phosphate. D-Glyceraldehyde 3-phosphate <=> Glycerone phosphate (R01015, EC 5.3.1.1). Catalysed by triosephosphate isomerase (TIM): STND_0485.
(2) D-Glyceraldehyde 3-phosphate <=> 3-Phospho-D-glyceroyl phosphate. D-Glyceraldehyde 3-phosphate + Orthophosphate + NAD+ <=> 3-Phospho-D-glyceroyl phosphate + NADH + H+ (R01061, EC 1.2.1.12). Catalysed by glyceraldehyde 3-phosphate dehydrogenase (phosphorylating): STND_1725.
(3) 3-Phospho-D-glyceroyl phosphate <=> 3-Phospho-D-glycerate. ATP + 3-Phospho-D-glycerate <=> ADP + 3-Phospho-D-glyceroyl phosphate (R01512, EC 2.7.2.3). Catalysed by phosphoglycerate kinase: STND_1718.
(4) 3-Phospho-D-glycerate <=> 2-Phospho-D-glycerate. 2-Phospho-D-glycerate <=> 3-Phospho-D-glycerate (R01518, EC 5.4.2.11). Catalysed by 2,3-bisphosphoglycerate-dependent phosphoglycerate mutase: STND_1142.
(5) 2-Phospho-D-glycerate <=> Phosphoenolpyruvate. 2-Phospho-D-glycerate <=> Phosphoenolpyruvate + H2O (R00658, EC 4.2.1.11). Catalysed by enolase 1/2/3: STND_0634.
(6) Phosphoenolpyruvate => Pyruvate. ATP + Pyruvate <=> ADP + Phosphoenolpyruvate (R00200, EC 2.7.1.40). Catalysed by pyruvate kinase: STND_1132.

Ornithine biosynthesis, glutamate => ornithine (module M00028, complete in this genome)
(1) L-Glutamate => N-Acetyl-L-glutamate. Acetyl-CoA + L-Glutamate <=> CoA + N-Acetyl-L-glutamate (R00259, EC 2.3.1.1). Catalysed by glutamate N-acetyltransferase / amino-acid N-acetyltransferase: STND_0462.
(2) N-Acetyl-L-glutamate => N-Acetyl-L-glutamate 5-phosphate. ATP + N-Acetyl-L-glutamate <=> ADP + N-Acetyl-L-glutamate 5-phosphate (R02649, EC 2.7.2.8). Catalysed by acetylglutamate kinase: STND_0463.
(3) N-Acetyl-L-glutamate 5-phosphate => N-Acetyl-L-glutamate 5-semialdehyde. N-Acetyl-L-glutamate 5-semialdehyde + Orthophosphate + NADP+ <=> N-Acetyl-L-glutamate 5-phosphate + NADPH + H+ (R03443, EC 1.2.1.38). Catalysed by N-acetyl-gamma-glutamyl-phosphate reductase: STND_0461.
(4) N-Acetyl-L-glutamate 5-semialdehyde => N-Acetylornithine. N-Acetylornithine + 2-Oxoglutarate <=> N-Acetyl-L-glutamate 5-semialdehyde + L-Glutamate (R02283, EC 2.6.1.11). Catalysed by acetylornithine/N-succinyldiaminopimelate aminotransferase: STND_0464.
(5) N-Acetylornithine => L-Ornithine. N-Acetylornithine + L-Glutamate <=> L-Ornithine + N-Acetyl-L-glutamate (R02282, EC 2.3.1.35). Catalysed by glutamate N-acetyltransferase / amino-acid N-acetyltransferase: STND_0462.

Serine biosynthesis, glycerate-3P => serine (module M00020, complete in this genome)
(1) 3-Phospho-D-glycerate <=> 3-Phosphonooxypyruvate. 3-Phospho-D-glycerate + NAD+ <=> 3-Phosphonooxypyruvate + NADH + H+ (R01513, EC 1.1.1.95). Catalysed by D-3-phosphoglycerate dehydrogenase / 2-oxoglutarate reductase: STND_1461.
(2) 3-Phosphonooxypyruvate <=> O-Phospho-L-serine. O-Phospho-L-serine + 2-Oxoglutarate <=> 3-Phosphonooxypyruvate + L-Glutamate (R04173, EC 2.6.1.52). Catalysed by phosphoserine aminotransferase: STND_1463.
(3) O-Phospho-L-serine => L-Serine. O-Phospho-L-serine + H2O <=> L-Serine + Orthophosphate (R00582, EC 3.1.3.3). Catalysed by phosphoserine phosphatase: STND_1452.

Citrate cycle, first carbon oxidation, oxaloacetate => 2-oxoglutarate (module M00010, complete in this genome)
(1) Oxaloacetate + Acetyl-CoA => Citrate. Citrate + CoA <=> Acetyl-CoA + H2O + Oxaloacetate (R00351, EC 2.3.3.1, 2.3.3.5). Catalysed by citrate synthase: STND_1217.
(2) Citrate => Isocitrate. Citrate <=> cis-Aconitate + H2O (R01325, EC 4.2.1.3). Catalysed by aconitate hydratase: STND_1218. Then: Isocitrate <=> cis-Aconitate + H2O (R01900, EC 4.2.1.3). Catalysed by aconitate hydratase: STND_1218. Alternatively: Citrate <=> Isocitrate (R01324, EC 4.2.1.3). Catalysed by aconitate hydratase: STND_1218.
(3) Isocitrate => 2-Oxoglutarate. Isocitrate + NADP+ <=> Oxalosuccinate + NADPH + H+ (R01899, EC 1.1.1.42). Catalysed by isocitrate dehydrogenase: STND_1216. Then: Oxalosuccinate <=> 2-Oxoglutarate + CO2 (R00268, EC 1.1.1.42). Catalysed by isocitrate dehydrogenase: STND_1216. Alternatively: Isocitrate + NADP+ <=> 2-Oxoglutarate + CO2 + NADPH + H+ (R00267, EC 1.1.1.42). Catalysed by isocitrate dehydrogenase: STND_1216.

Proline biosynthesis, glutamate => proline (module M00015, complete in this genome)
(1) L-Glutamate => L-Glutamyl 5-phosphate. ATP + L-Glutamate <=> ADP + L-Glutamyl 5-phosphate (R00239, EC 2.7.2.11). Catalysed by glutamate 5-kinase: STND_1646.
(2) L-Glutamyl 5-phosphate => L-Glutamate 5-semialdehyde. L-Glutamate 5-semialdehyde + Orthophosphate + NADP+ <=> L-Glutamyl 5-phosphate + NADPH + H+ (R03313, EC 1.2.1.41). Catalysed by glutamate-5-semialdehyde dehydrogenase: STND_1645.
(3) L-Glutamate 5-semialdehyde => (S)-1-Pyrroline-5-carboxylate. L-Glutamate 5-semialdehyde <=> (S)-1-Pyrroline-5-carboxylate + H2O (R03314). Non-enzymatic.
(4) (S)-1-Pyrroline-5-carboxylate => L-Proline. L-Proline + NADP+ <=> (S)-1-Pyrroline-5-carboxylate + NADPH + H+ (R01251, EC 1.5.1.2). Catalysed by pyrroline-5-carboxylate reductase: STND_1790.

Arginine biosynthesis, ornithine => arginine (module M00844, complete in this genome)
(1) Carbamoyl phosphate + L-Ornithine => L-Citrulline. Carbamoyl phosphate + L-Ornithine <=> Orthophosphate + L-Citrulline (R01398, EC 2.1.3.3). Catalysed by ornithine carbamoyltransferase: STND_0601.
(2) L-Citrulline + L-Aspartate => N-(L-Arginino)succinate. ATP + L-Citrulline + L-Aspartate <=> AMP + Diphosphate + N-(L-Arginino)succinate (R01954, EC 6.3.4.5). Catalysed by argininosuccinate synthase: STND_1750.
(3) N-(L-Arginino)succinate => L-Arginine + Fumarate. N-(L-Arginino)succinate <=> Fumarate + L-Arginine (R01086, EC 4.3.2.1). Catalysed by argininosuccinate lyase: STND_1749.

Cysteine biosynthesis, serine => cysteine (module M00021, complete in this genome)
(1) L-Serine => O-Acetyl-L-serine. L-Serine + Acetyl-CoA <=> O-Acetyl-L-serine + CoA (R00586, EC 2.3.1.30). Catalysed by serine O-acetyltransferase: STND_0088, STND_0835.
(2) O-Acetyl-L-serine + Hydrogen sulfide => L-Cysteine. O-Acetyl-L-serine + Hydrogen sulfide <=> L-Cysteine + Acetate (R00897, EC 2.5.1.47). Catalysed by cysteine synthase: STND_0359, STND_0833.

Lysine biosynthesis, acetyl-DAP pathway, aspartate => lysine (module M00525, partly present)
(1) L-Aspartate => 4-Phospho-L-aspartate. Reaction R00480 (STND_0370), as in step 1 of module M00017.
(2) 4-Phospho-L-aspartate => L-Aspartate 4-semialdehyde. Reaction R02291 (STND_1246), as in step 2 of module M00017.
(3) L-Aspartate 4-semialdehyde => (2S,4S)-4-Hydroxy-2,3,4,5-tetrahydrodipicolinate. L-Aspartate 4-semialdehyde + Pyruvate <=> (2S,4S)-4-Hydroxy-2,3,4,5-tetrahydrodipicolinate + H2O (R10147, EC 4.3.3.7). Catalysed by 4-hydroxy-tetrahydrodipicolinate synthase: STND_1245.
(4) (2S,4S)-4-Hydroxy-2,3,4,5-tetrahydrodipicolinate => 2,3,4,5-Tetrahydrodipicolinate. 2,3,4,5-Tetrahydrodipicolinate + NAD+ + H2O <=> (2S,4S)-4-Hydroxy-2,3,4,5-tetrahydrodipicolinate + NADH + H+ (R04198, EC 1.17.1.8). Catalysed by 4-hydroxy-tetrahydrodipicolinate reductase: STND_0419. Alternatively: 2,3,4,5-Tetrahydrodipicolinate + NADP+ + H2O <=> (2S,4S)-4-Hydroxy-2,3,4,5-tetrahydrodipicolinate + NADPH + H+ (R04199, EC 1.17.1.8). Catalysed by 4-hydroxy-tetrahydrodipicolinate reductase: STND_0419.
(5) 2,3,4,5-Tetrahydrodipicolinate => N-Acetyl-L-2-amino-6-oxopimelate. Reaction R04364. No gene is listed for this step.
(6) N-Acetyl-L-2-amino-6-oxopimelate => N6-Acetyl-LL-2,6-diaminoheptanedioate. N6-Acetyl-LL-2,6-diaminoheptanedioate + 2-Oxoglutarate <=> N-Acetyl-L-2-amino-6-oxopimelate + L-Glutamate (R04467, EC 2.6.1.-). Catalysed by aminotransferase: STND_0023.
(7) N6-Acetyl-LL-2,6-diaminoheptanedioate => LL-2,6-Diaminoheptanedioate. N6-Acetyl-LL-2,6-diaminoheptanedioate + H2O <=> Acetate + LL-2,6-Diaminoheptanedioate (R02733, EC 3.5.1.47). Catalysed by N-acetyldiaminopimelate deacetylase: STND_1775.
(8) LL-2,6-Diaminoheptanedioate => meso-2,6-Diaminoheptanedioate. Reaction R02735. No gene is listed for this step.
(9) meso-2,6-Diaminoheptanedioate => L-Lysine. meso-2,6-Diaminoheptanedioate <=> L-Lysine + CO2 (R00451, EC 4.1.1.20). Catalysed by diaminopimelate decarboxylase: STND_0250.

Lysine biosynthesis, succinyl-DAP pathway, aspartate => lysine (module M00016, partly present)
(1) L-Aspartate => 4-Phospho-L-aspartate. Reaction R00480 (STND_0370), as in step 1 of module M00017.
(2) 4-Phospho-L-aspartate => L-Aspartate 4-semialdehyde. Reaction R02291 (STND_1246), as in step 2 of module M00017.
(3) L-Aspartate 4-semialdehyde => (2S,4S)-4-Hydroxy-2,3,4,5-tetrahydrodipicolinate. Reaction R10147 (STND_1245), as in step 3 of module M00525.
(4) (2S,4S)-4-Hydroxy-2,3,4,5-tetrahydrodipicolinate => 2,3,4,5-Tetrahydrodipicolinate. Reaction R04198 (STND_0419), as in step 4 of module M00525. Alternatively: Reaction R04199 (STND_0419), as in step 4 of module M00525.
(5) 2,3,4,5-Tetrahydrodipicolinate => N-Succinyl-2-L-amino-6-oxoheptanedioate. Succinyl-CoA + 2,3,4,5-Tetrahydrodipicolinate + H2O <=> CoA + N-Succinyl-2-L-amino-6-oxoheptanedioate (R04365, EC 2.3.1.117). Catalysed by 2,3,4,5-tetrahydropyridine-2,6-dicarboxylate N-succinyltransferase: STND_1776.
(6) N-Succinyl-2-L-amino-6-oxoheptanedioate => N-Succinyl-LL-2,6-diaminoheptanedioate. N-Succinyl-LL-2,6-diaminoheptanedioate + 2-Oxoglutarate <=> N-Succinyl-2-L-amino-6-oxoheptanedioate + L-Glutamate (R04475, EC 2.6.1.17). Catalysed by acetylornithine/N-succinyldiaminopimelate aminotransferase: STND_0464.
(7) N-Succinyl-LL-2,6-diaminoheptanedioate => LL-2,6-Diaminoheptanedioate. Reaction R02734. No gene is listed for this step.
(8) LL-2,6-Diaminoheptanedioate => meso-2,6-Diaminoheptanedioate. Reaction R02735. No gene is listed for this step.
(9) meso-2,6-Diaminoheptanedioate => L-Lysine. Reaction R00451 (STND_0250), as in step 9 of module M00525.

Shikimate pathway, phosphoenolpyruvate + erythrose-4P => chorismate (module M00022, partly present)
(1) Phosphoenolpyruvate + D-Erythrose 4-phosphate => 2-Dehydro-3-deoxy-D-arabino-heptonate 7-phosphate. Phosphoenolpyruvate + D-Erythrose 4-phosphate + H2O <=> 2-Dehydro-3-deoxy-D-arabino-heptonate 7-phosphate + Orthophosphate (R01826, EC 2.5.1.54). Catalysed by 3-deoxy-7-phosphoheptulonate synthase: STND_1664, STND_1665.
(2) 2-Dehydro-3-deoxy-D-arabino-heptonate 7-phosphate => 3-Dehydroquinate. 2-Dehydro-3-deoxy-D-arabino-heptonate 7-phosphate <=> 3-Dehydroquinate + Orthophosphate (R03083, EC 4.2.3.4). Catalysed by 3-dehydroquinate synthase: STND_0640.
(3) 3-Dehydroquinate => 3-Dehydroshikimate. 3-Dehydroquinate <=> 3-Dehydroshikimate + H2O (R03084, EC 4.2.1.10). Catalysed by 3-dehydroquinate dehydratase I: STND_0638.
(4) 3-Dehydroshikimate => Shikimate. Reaction R02413. No gene is listed for this step.
(5) Shikimate => Shikimate 3-phosphate. ATP + Shikimate <=> ADP + Shikimate 3-phosphate (R02412, EC 2.7.1.71). Catalysed by shikimate kinase: STND_0646.
(6) Shikimate 3-phosphate => 5-O-(1-Carboxyvinyl)-3-phosphoshikimate. Phosphoenolpyruvate + Shikimate 3-phosphate <=> Orthophosphate + 5-O-(1-Carboxyvinyl)-3-phosphoshikimate (R03460, EC 2.5.1.19). Catalysed by 3-phosphoshikimate 1-carboxyvinyltransferase: STND_0645.
(7) 5-O-(1-Carboxyvinyl)-3-phosphoshikimate => Chorismate. 5-O-(1-Carboxyvinyl)-3-phosphoshikimate <=> Chorismate + Orthophosphate (R01714, EC 4.2.3.5). Catalysed by chorismate synthase: STND_0641.

Pentose phosphate pathway, non-oxidative phase, fructose-6P => ribose-5P (module M00007, partly present)
(1) D-Fructose 6-phosphate + D-Glyceraldehyde 3-phosphate <=> D-Erythrose 4-phosphate + D-Xylulose 5-phosphate (R01067, EC 2.2.1.1). Catalysed by transketolase: STND_0301.
(2) D-Erythrose 4-phosphate + D-Fructose 6-phosphate <=> Sedoheptulose 7-phosphate + D-Glyceraldehyde 3-phosphate. Reaction R08575. No gene is listed for this step.
(3) Sedoheptulose 7-phosphate + D-Glyceraldehyde 3-phosphate <=> D-Ribose 5-phosphate + D-Xylulose 5-phosphate (R01641, EC 2.2.1.1). Catalysed by transketolase: STND_0301.
(4) D-Xylulose 5-phosphate <=> D-Ribulose 5-phosphate. D-Ribulose 5-phosphate <=> D-Xylulose 5-phosphate (R01529, EC 5.1.3.1). Catalysed by ribulose-phosphate 3-epimerase: STND_1733.
(5) D-Ribulose 5-phosphate <=> D-Ribose 5-phosphate. D-Ribose 5-phosphate <=> D-Ribulose 5-phosphate (R01056, EC 5.3.1.6). Catalysed by ribose 5-phosphate isomerase A: STND_1043.

Phenylalanine biosynthesis, chorismate => phenylpyruvate => phenylalanine (module M00024, partly present)
(1) Chorismate <=> Prephenate (R01715, EC 5.4.99.5). Catalysed by chorismate mutase: STND_1114.
(2) Prephenate => Phenylpyruvate. Prephenate <=> Phenylpyruvate + H2O + CO2 (R01373, EC 4.2.1.51). Catalysed by prephenate dehydratase: STND_0647.
(3) Phenylpyruvate => L-Phenylalanine. L-Phenylalanine + 2-Oxoglutarate <=> Phenylpyruvate + L-Glutamate (R00694, EC 2.6.1.9). Catalysed by histidinol-phosphate aminotransferase: STND_1176.

Tyrosine biosynthesis, chorismate => HPP => tyrosine (module M00025, partly present)
(1) Chorismate => Prephenate. Reaction R01715 (STND_1114), as in step 1 of module M00024.
(2) Prephenate => 3-(4-Hydroxyphenyl)pyruvate. Prephenate + NAD+ <=> 3-(4-Hydroxyphenyl)pyruvate + CO2 + NADH + H+ (R01728, EC 1.3.1.12). Catalysed by prephenate dehydrogenase: STND_0642.
(3) 3-(4-Hydroxyphenyl)pyruvate => L-Tyrosine. L-Tyrosine + 2-Oxoglutarate <=> 3-(4-Hydroxyphenyl)pyruvate + L-Glutamate (R00734, EC 2.6.1.9). Catalysed by histidinol-phosphate aminotransferase: STND_1176.

Isoleucine biosynthesis, pyruvate => 2-oxobutanoate (module M00535, partly present)
(1) Pyruvate => (R)-2-Methylmalate. Reaction R07399. No gene is listed for this step.
(2) (R)-2-Methylmalate => 2-Methylmaleate. (R)-2-Methylmalate <=> 2-Methylmaleate + H2O (R03896, EC 4.2.1.35). Catalysed by 3-isopropylmalate/(R)-2-methylmalate dehydratase large subunit: STND_1137; 3-isopropylmalate/(R)-2-methylmalate dehydratase small subunit: STND_1136.
(3) 2-Methylmaleate => D-erythro-3-Methylmalate. 2-Methylmaleate + H2O <=> D-erythro-3-Methylmalate (R03898, EC 4.2.1.35). Catalysed by 3-isopropylmalate/(R)-2-methylmalate dehydratase large subunit: STND_1137; 3-isopropylmalate/(R)-2-methylmalate dehydratase small subunit: STND_1136.
(4) D-erythro-3-Methylmalate => 2-Oxobutanoate. 2-Oxobutanoate + CO2 + NADH + H+ <=> D-erythro-3-Methylmalate + NAD+ (R00994, EC 1.1.1.85). Catalysed by 3-isopropylmalate dehydrogenase: STND_1139.

Cysteine biosynthesis, methionine => cysteine (module M00609, partly present)
(1) L-Methionine => S-Adenosyl-L-methionine. Orthophosphate + Diphosphate + S-Adenosyl-L-methionine <=> ATP + L-Methionine + H2O (R00177, EC 2.5.1.6). Catalysed by S-adenosylmethionine synthetase: STND_1098.
(2) S-Adenosyl-L-methionine => S-Adenosyl-L-homocysteine. Reaction R10404. No gene is listed for this step.
(3) S-Adenosyl-L-homocysteine => S-Ribosyl-L-homocysteine. S-Adenosyl-L-homocysteine + H2O <=> S-Ribosyl-L-homocysteine + Adenine (R00194, EC 3.2.2.9). Catalysed by adenosylhomocysteine nucleosidase: STND_0563.
(4) S-Ribosyl-L-homocysteine => L-Homocysteine. S-Ribosyl-L-homocysteine <=> (S)-4,5-Dihydroxypentane-2,3-dione + L-Homocysteine (R01291, EC 4.4.1.21). Catalysed by S-ribosylhomocysteine lyase: STND_0385.
(5) L-Homocysteine => L-Cystathionine. Reaction R10305. No gene is listed for this step.
(6) L-Cystathionine => L-Cysteine. Reaction R01001. No gene is listed for this step.

Formaldehyde assimilation, ribulose monophosphate pathway (module M00345, partly present)
(1) D-Ribulose 5-phosphate + Formaldehyde <=> D-arabino-Hex-3-ulose 6-phosphate. Reaction R05338. No gene is listed for this step.
(2) D-arabino-Hex-3-ulose 6-phosphate <=> D-Fructose 6-phosphate. Reaction R05339. No gene is listed for this step.
(3) D-Fructose 6-phosphate <=> D-Fructose 1,6-bisphosphate. ATP + D-Fructose 6-phosphate <=> ADP + D-Fructose 1,6-bisphosphate (R00756, EC 2.7.1.11). Catalysed by 6-phosphofructokinase 1: STND_1133.
(4) D-Fructose 1,6-bisphosphate <=> D-Glyceraldehyde 3-phosphate. D-Fructose 1,6-bisphosphate <=> Glycerone phosphate + D-Glyceraldehyde 3-phosphate (R01068, EC 4.1.2.13). Catalysed by fructose-bisphosphate aldolase, class II: STND_1852.

Further reactions
- L-Threonine => 2-Oxobutanoate. L-Threonine <=> 2-Oxobutanoate + Ammonia (R00996, EC 4.3.1.19). Catalysed by threonine dehydratase: STND_0154.
- O-Phospho-L-homoserine => L-Threonine. O-Phospho-L-homoserine + H2O <=> L-Threonine + Orthophosphate (R01466, EC 4.2.3.1). Catalysed by threonine synthase: STND_1818.
- L-Arogenate => L-Phenylalanine. L-Arogenate <=> L-Phenylalanine + H2O + CO2 (R00691, EC 4.2.1.51). Catalysed by prephenate dehydratase: STND_0647.
- D-Ribose 5-phosphate => 5-Phospho-alpha-D-ribose 1-diphosphate. ATP + D-Ribose 5-phosphate <=> AMP + 5-Phospho-alpha-D-ribose 1-diphosphate (R01049, EC 2.7.6.1). Catalysed by ribose-phosphate pyrophosphokinase: STND_0021, STND_1393.
- 3-Methyl-2-oxobutanoic acid => alpha-Isopropylmalate. alpha-Isopropylmalate + CoA <=> Acetyl-CoA + 3-Methyl-2-oxobutanoic acid + H2O (R01213, EC 2.3.3.13). Catalysed by 2-isopropylmalate synthase: STND_1140.
- alpha-Isopropylmalate => (2R,3S)-3-Isopropylmalate. (2R,3S)-3-Isopropylmalate <=> alpha-Isopropylmalate (R10170, EC 4.2.1.33). Catalysed by 3-isopropylmalate/(R)-2-methylmalate dehydratase large subunit: STND_1137; 3-isopropylmalate/(R)-2-methylmalate dehydratase small subunit: STND_1136.
- (2R,3S)-3-Isopropylmalate => 4-Methyl-2-oxopentanoate. (2R,3S)-3-Isopropylmalate + NAD+ <=> 4-Methyl-2-oxopentanoate + CO2 + NADH + H+ (R10052, EC 1.1.1.85). Catalysed by 3-isopropylmalate dehydrogenase: STND_1139.
- L-Aspartate => L-Asparagine. ATP + L-Aspartate + Ammonia <=> AMP + Diphosphate + L-Asparagine (R00483, EC 6.3.1.1). Catalysed by aspartate--ammonia ligase: STND_0369.
- L-Glutamate => L-Glutamine. ATP + L-Glutamate + Ammonia <=> ADP + Orthophosphate + L-Glutamine (R00253, EC 6.3.1.2). Catalysed by glutamine synthetase: STND_1712.
- Glycine <=> L-Serine. 5,10-Methylenetetrahydrofolate + Glycine + H2O <=> Tetrahydrofolate + L-Serine (R00945, EC 2.1.2.1). Catalysed by glycine hydroxymethyltransferase: STND_0743.
- L-Serine => Pyruvate. L-Serine <=> Pyruvate + Ammonia (R00220, EC 4.3.1.19). Catalysed by threonine dehydratase: STND_0154.
- 2-Oxoglutarate <=> L-Glutamate. L-Alanine + 2-Oxoglutarate <=> Pyruvate + L-Glutamate (R00258, EC 2.6.1.2). Catalysed by alanine-synthesizing transaminase: STND_1571.
- (S)-1-Pyrroline-5-carboxylate => L-Proline. L-Proline + NAD+ <=> (S)-1-Pyrroline-5-carboxylate + NADH + H+ (R01248, EC 1.5.1.2). Catalysed by pyrroline-5-carboxylate reductase: STND_1790.
- O-Phospho-L-serine => L-Cysteine. O-Phospho-L-serine + Hydrogen sulfide <=> L-Cysteine + Orthophosphate (R07274, EC 2.5.1.47). Catalysed by cysteine synthase: STND_0359, STND_0833.
- L-Histidinol => L-Histidine. L-Histidinol + 2 NAD+ + H2O <=> L-Histidine + 2 NADH + 2 H+ (R01158, EC 1.1.1.23). Catalysed by histidinol dehydrogenase: STND_1173.
- L-Leucine <=> 4-Methyl-2-oxopentanoate. L-Leucine + 2-Oxoglutarate <=> 4-Methyl-2-oxopentanoate + L-Glutamate (R01090, EC 2.6.1.42). Catalysed by branched-chain amino acid aminotransferase: STND_0590.

Modules complete in this genome
- Valine/isoleucine biosynthesis, pyruvate => valine / 2-oxobutanoate => isoleucine (M00019)
- Serine biosynthesis, glycerate-3P => serine (M00020)
- Cysteine biosynthesis, serine => cysteine (M00021)
- Tryptophan biosynthesis, chorismate => tryptophan (M00023)
- Histidine biosynthesis, PRPP => histidine (M00026)
- Ornithine biosynthesis, glutamate => ornithine (M00028)
- Citrate cycle, first carbon oxidation, oxaloacetate => 2-oxoglutarate (M00010)
- Glycolysis, core module involving three-carbon compounds (M00002)
- PRPP biosynthesis, ribose-5P => PRPP (M00005)
- Proline biosynthesis, glutamate => proline (M00015)
- Methionine biosynthesis, aspartate => homoserine => methionine (M00017)
- Threonine biosynthesis, aspartate => homoserine => threonine (M00018)
- Isoleucine biosynthesis, threonine => 2-oxobutanoate => isoleucine (M00570)
- Leucine biosynthesis, 2-oxoisovalerate => 2-oxoisocaproate (M00432)
- Arginine biosynthesis, ornithine => arginine (M00844)
